AGORA2 Staphylococcus aureus PPUKM 775 2009: Valine, leucine, and isoleucine metabolism
Organism: Staphylococcus aureus PPUKM 775 2009
34 reactions and 23 genes.

reaction | equation | compartment | EC | gene rule | PMID
2MEBCOADH: (S)-2-methylbutanoyl-CoA:enzyme N6-(dihydrolipoyl)lysine S-(2-methylbutanoyl)transferase | 2-methylbutanoyl-CoA(4-) + dihydrolipoamide ⇌ S-(2-Methylbutanoyl)-dihydrolipoamide + CoA | cytosol | 2.3.1.168 | C769_RS0107280 | -
3MEBCOADH: 3-methylbutanoyl-CoA:enzyme N6-(dihydrolipoyl)lysine | dihydrolipoamide + Isovaleryl-CoA ⇌ S-(2-Methylbutanoyl)-dihydrolipoamide + CoA | cytosol | 2.3.1.168 | C769_RS0107280 | -
LPAMMBT2 | 2-Methyl-1-hydroxybutyl-TPP + lipoamide ⇌ S-(2-Methylbutanoyl)-dihydrolipoamide + Thiamine diphosphate | cytosol | 1.2.4.4 | C769_RS0107290 and C769_RS0107285 | -
3MOBDC2: Branched-chain alpha-keto acid dehydrogenase, E1 component, beta subunit (EC 1.2.4.4) | 3-methyl-2-oxobutanoate + H+ + Thiamine diphosphate → 2-Methyl-1-hydroxypropyl-TPP + CO2 | cytosol | 1.2.4.4 | C769_RS0107290 and C769_RS0107285 | -
LPAMMPT | 2-Methyl-1-hydroxypropyl-TPP + lipoamide ⇌ S-(2-Methylpropanoyl)-dihydrolipoamide + Thiamine diphosphate | cytosol | 1.2.4.4 | C769_RS0107290 and C769_RS0107285 | -
DHLCOALT: 2-methylpropanoyl-coa[c]:enzyme N6-(dihydrolipoyl)lysine | dihydrolipoamide + isobutyryl-CoA(4-) ⇌ S-(2-Methylpropanoyl)-dihydrolipoamide + CoA | cytosol | 2.3.1.168 | C769_RS0107280 | -
3MOPDC2: 3 methyl 2 oxopentanoate decarboxylase | 3-methyl-2-oxopentanoate + H+ + Thiamine diphosphate → 2-Methyl-1-hydroxybutyl-TPP + CO2 | cytosol | 1.2.4.4 | C769_RS0107285 and C769_RS0107290 | -
4MOPDC2: 4-methyl-2-oxopentanoate decarboxylase | 4-methyl-2-oxopentanoate + H+ + Thiamine diphosphate → 3-Methyl-1-hydroxybutyl-TPP + CO2 | cytosol | 1.2.4.4 | C769_RS0107285 and C769_RS0107290 | -
LPAMMBT | 3-Methyl-1-hydroxybutyl-TPP + lipoamide ⇌ S-(3-Methylbutanoyl)-dihydrolipoamide + Thiamine diphosphate | cytosol | 1.2.4.4 | C769_RS0107290 and C769_RS0107285 | -
ACHBPL: (S)-2-Aceto-2-hydroxybutanoate pyruvate-lyase (carboxylating) | 2-Oxobutanoate + Hydroxy ethyl Thiamin diphosphate ⇌ (S)-2-Aceto-2-hydroxybutanoate + Thiamine diphosphate | cytosol | 2.2.1.6 | 1235278.3.2228_6.peg or 1235278.3.2229_7.peg | -
2AHBUTI: (S)-2-Aceto-2-hydroxybutanoate isomerase | (S)-2-Aceto-2-hydroxybutanoate ⇌ (R)-3-Hydroxy-3-methyl-2-oxopentanoate | cytosol | 1.1.1.86, 5.4.99.3 | C769_RS0111140 | -
23DHMPO: (R)-2,3-Dihydroxy-3-methylpentanoate:NADP+ oxidoreductase | (R)-2,3-Dihydroxy-3-methylpentanoate + NADP+ ⇌ (R)-3-Hydroxy-3-methyl-2-oxopentanoate + H+ + NADPH | cytosol | 1.1.1.86 | C769_RS0111140 | -
KARA2: ketol-acid reductoisomerase (2-Acetolactate) | (S)-2-Aceto-2-hydroxybutanoate + H+ + NADPH ⇌ (R)-2,3-Dihydroxy-3-methylpentanoate + NADP+ | cytosol | 1.1.1.86 | 1235278.3.2230.peg | -
DHAD2: Dihydroxy-acid dehydratase (2,3-dihydroxy-3-methylpentanoate) | (R)-2,3-Dihydroxy-3-methylpentanoate → 3-methyl-2-oxopentanoate + H2O | cytosol | 4.2.1.9 | 1235278.3.2227.peg | -
ILETA: Isoleucine Transaminase | 2-Oxoglutarate + L-isoleucine ⇌ 3-methyl-2-oxopentanoate + L-glutamate | cytosol | 2.6.1.42 | 1235278.3.611_18.peg | -
LEUTA: Leucine Transaminase | 2-Oxoglutarate + L-leucine ⇌ 4-methyl-2-oxopentanoate + L-glutamate | cytosol | 2.6.1.42, 2.6.1.6, 2.6.1.67 | 1235278.3.611_18.peg | -
VALTA: Valine Transaminase | 2-Oxoglutarate + L-valine ⇌ 3-methyl-2-oxobutanoate + L-glutamate | cytosol | 2.6.1.42, 2.6.1.6 | 1235278.3.611_18.peg | -
3MOBS: 3-methyl-2-oxobutanoate synthase | 3-Carboxy-3-hydroxy-4-methylpentanoate + CoA + H+ ⇌ 3-methyl-2-oxobutanoate + Acetyl-CoA + H2O | cytosol | 2.3.3.13, 4.1.3.12 | 1235278.3.2231.peg | -
ACLS_a: pyruvatethiamin diphosphate acetaldehydetransferase | H+ + Pyruvate + Thiamine diphosphate → CO2 + Hydroxy ethyl Thiamin diphosphate | cytosol | 2.2.1.6 | (C769_RS0111135 and C769_RS0111130) or C769_RS0111890 or (C769_RS0104880 and C769_RS0104875) | -
ACLS_b: 2-Acetolactate pyruvate-lyase (carboxylating) | (S)-2-Acetolactate + Thiamine diphosphate ⇌ Hydroxy ethyl Thiamin diphosphate + Pyruvate | cytosol | 2.2.1.6 | 1235278.3.2228_6.peg or 1235278.3.2229_7.peg | -
LPAMS: Lipoamide synthase | S-Acetyldihydrolipoamide + Thiamine diphosphate → Hydroxy ethyl Thiamin diphosphate + lipoamide | cytosol | 1.2.4.1 | C769_RS0104880 and C769_RS0104875 | -
ACOAD20: (S)-2-methylbutanoyl-CoA:oxygen 2,3-oxidoreductase | 2 2-methylbutanoyl-CoA(4-) + O2 → 2 2-methylcrotonoyl-CoA(4-) + 2 H2O | cytosol | 1.3.8.1 | C769_RS0112265 or C769_RS0100820 | -
ACOADH2: acyl-CoA dehydrogenase (Isobutiryl-CoA) | 2 isobutyryl-CoA(4-) + O2 → 2 2-Methylprop-2-enoyl-CoA + 2 H2O | cytosol | 1.3.8.1 | C769_RS0100820 | -
DHAD1: dihydroxy-acid dehydratase (2,3-dihydroxy-3-methylbutanoate) | (R)-2,3-Dihydroxy-3-methylbutanoate → 3-methyl-2-oxobutanoate + H2O | cytosol | 4.2.1.9 | 1235278.3.2227.peg | -
HIBD: 3 hydroxyisobutyrate dehydrogenase | 3-hydroxy-2-methylpropanoate + NAD+ → 2-methyl-3-oxopropanoate + H+ + NADH | cytosol | 1.1.1.31 | C769_RS0112575 or C769_RS0101065 | -
IPMD2: (2R,3S)-3-methylmalate:NAD+ oxidoreductase | D-erythro-3-Methylmalate + NAD+ → 2-Oxobutanoate + CO2 + NADH | cytosol | - | 1235278.3.2232.peg | -
IPMDr: 3-isopropylmalate dehydrogenase (EC 1.1.1.85) | 3-Carboxy-2-hydroxy-4-methylpentanoate + NAD+ ⇌ 3-Carboxy-4-methyl-2-oxopentanoate + H+ + NADH | cytosol | 1.1.1.85 | 1235278.3.2232.peg | -
OMCDC: 2-Oxo-4-methyl-3-carboxypentanoate decarboxylation | 3-Carboxy-4-methyl-2-oxopentanoate + H+ → 4-methyl-2-oxopentanoate + CO2 | cytosol | 1.1.1.85 | - | -
IPPMIa: 3-isopropylmalate dehydratase | 3-Carboxy-2-hydroxy-4-methylpentanoate ⇌ 2-Isopropylmaleate + H2O | cytosol | 4.2.1.33 | 1235278.3.2233_15.peg or 1235278.3.2234_16.peg | -
IPPMIb: 2-isopropylmalate hydratase | 2-Isopropylmaleate + H2O ⇌ 3-Carboxy-3-hydroxy-4-methylpentanoate | cytosol | 4.2.1.33 | 1235278.3.2233_15.peg or 1235278.3.2234_16.peg | -
KARA1: ketol-acid reductoisomerase (2,3-dihydroxy-3-methylbutanoate) | (R)-2,3-Dihydroxy-3-methylbutanoate + NADP+ ⇌ (S)-2-Acetolactate + H+ + NADPH | cytosol | 1.1.1.86 | 1235278.3.2230.peg | -
ALACI: (S)-2-Acetolactate isomerase | (S)-2-Acetolactate ⇌ 2-Oxo-3-hydroxyisovalerate | cytosol | 5.4.99.3, 1.1.1.86 | 1235278.3.2230.peg | -
KARA3: ketol-acid reductoisomerase (2,3-dihydroxy-3-methylbutanoate) | (R)-2,3-Dihydroxy-3-methylbutanoate + NADP+ ⇌ 2-Oxo-3-hydroxyisovalerate + H+ + NADPH | cytosol | 1.1.1.86 | 1235278.3.2230.peg | -
MACCOAT: 2-Methylacetyl-CoA thiolase | 2-methylacetoacetyl-CoA(4-) + CoA → Acetyl-CoA + Propanoyl-CoA | cytosol | 2.3.1.16 | C769_RS0101905 | -

Genes: C769_RS0111140, C769_RS0107280, C769_RS0107290, C769_RS0107285, 1235278.3.2231.peg, 1235278.3.2228_6.peg, 1235278.3.2229_7.peg, C769_RS0111135, C769_RS0111130, C769_RS0111890, C769_RS0104880, C769_RS0104875, C769_RS0112265, C769_RS0100820, 1235278.3.2230.peg, 1235278.3.2227.peg, C769_RS0112575, C769_RS0101065, 1235278.3.611_18.peg, 1235278.3.2232.peg, 1235278.3.2233_15.peg, 1235278.3.2234_16.peg, C769_RS0101905